P3_C4 (Mvgnu/glyclact): Cell Envelope Biosynthesis
Organism: an organism or community that the file does not name
42 reactions and 38 genes.
The model file names no subsystems; reactions are grouped by the subsystem or pathway that their identifiers have in BiGG, VMH, KEGG or MetaCyc, so a group may be only a fragment of its pathway.

- 2 D-Alanine + ATP <=> ADP + D-Alanyl-D-alanine + H+ + Phosphate in the cytosol. D-alanine-D-alanine ligase (reversible) (EC 6.3.2.4), encoded by ACBEEBDG_03324 or ACBEEBDG_07473.
- D-Alanyl-D-alanine + ATP + UDP-N-acetylmuramoyl-L-alanyl-D-gamma-glutamyl-meso-2,6-diaminopimelate => ADP + H+ + Phosphate + UDP-N-acetylmuramoyl-L-alanyl-D-glutamyl-meso-2,6-diaminopimeloyl-D-alanyl-D-alanine in the cytosol. UDP-N-acetylmuramoyl-L-alanyl-D-glutamyl-meso-2,6-diaminopimeloyl-D-alanyl-D-alanine synthetase (EC 6.3.2.10), encoded by ACBEEBDG_07472.
- Undecaprenyl phosphate + UDP-N-acetylmuramoyl-L-alanyl-D-glutamyl-meso-2,6-diaminopimeloyl-D-alanyl-D-alanine => Undecaprenyl-diphospho-N-acetylmuramoyl-L-alanyl-D-glutamyl-meso-2,6-diaminopimeloyl-D-alanyl-D-alanine + UMP in the cytosol. Phospho-N-acetylmuramoyl-pentapeptide-transferase (meso-2,6-diaminopimelate) (EC 2.7.8.13), encoded by ACBEEBDG_01082.
- UDP-N-acetyl-D-glucosamine + Undecaprenyl-diphospho-N-acetylmuramoyl-L-alanyl-D-glutamyl-meso-2,6-diaminopimeloyl-D-alanyl-D-alanine => H+ + Undecaprenyl-diphospho-N-acetylmuramoyl-(N-acetylglucosamine)-L-ala-D-glu-meso-2,6-diaminopimeloyl-D-ala-D-ala + UDP in the cytosol. UDP-N-acetylglucosamine-N-acetylmuramyl-(pentapeptide)pyrophosphoryl-undecaprenol N-acetylglucosamine transferase (EC 2.4.1.227), encoded by ACBEEBDG_01079 or ACBEEBDG_01434.
- ATP [cytosol] + CoA [cytosol] + Decanoate (n-C10:0) [periplasm] + H+ [periplasm] => AMP [cytosol] + Decanoyl-CoA (n-C10:0CoA) [cytosol] + H+ [cytosol] + Diphosphate [cytosol]. Fatty-acid-CoA ligase (decanoate transport via vectoral Co-A coupling), encoded by ACBEEBDG_00339 or ACBEEBDG_05531 or ACBEEBDG_05829.
- ATP [cytosol] + CoA [cytosol] + Dodecanoate (n-C12:0) [periplasm] + H+ [periplasm] => AMP [cytosol] + Dodecanoyl-CoA (n-C12:0CoA) [cytosol] + H+ [cytosol] + Diphosphate [cytosol]. Fatty-acid-CoA ligase (dodecanoate transport via vectoral Co-A coupling), encoded by ACBEEBDG_00339 or ACBEEBDG_05531 or ACBEEBDG_05829.
- Dodecanoyl-CoA (n-C12:0CoA) + H2O => CoA + Dodecanoate (n-C12:0) + H+ in the cytosol. Fatty-acid-CoA thioesterase (dodecanoate) (EC 3.1.2.2), no gene assigned.
- Acyl carrier protein + ATP + Dodecanoate (n-C12:0) => AMP + Dodecanoyl-ACP (n-C12:0ACP) + Diphosphate in the cytosol. Acyl-[acyl-carrier-protein] synthetase  (n-C12:0) (EC 6.2.1.), encoded by ACBEEBDG_01018 or ACBEEBDG_02828.
- Dodecanoyl-ACP (n-C12:0ACP) + H2O => Acyl carrier protein + Dodecanoate (n-C12:0) + H+ in the cytosol. Fatty-acyl-ACP hydrolase (EC 3.1.2.21), encoded by ACBEEBDG_03451.
- Acyl carrier protein + ATP + Tetradecenoate (n-C14:1) => AMP + Diphosphate + Cis-tetradec-7-enoyl-[acyl-carrier protein] (n-C14:1) in the cytosol. Acyl-[acyl-carrier-protein] synthetase  (n-C14:1) (EC 6.2.1.20), encoded by ACBEEBDG_01018 or ACBEEBDG_02828.
- Acyl carrier protein + ATP + Hexadecenoate (n-C16:1) => AMP + Cis-hexadec-9-enoyl-[acyl-carrier protein] (n-C16:1) + Diphosphate in the cytosol. Acyl-[acyl-carrier-protein] synthetase  (n-C16:1), encoded by ACBEEBDG_01018 or ACBEEBDG_02828.
- Acyl carrier protein + ATP + Octanoate (n-C8:0) => AMP + Octanoyl-ACP (n-C8:0ACP) + Diphosphate in the cytosol. Acyl-[acyl-carrier-protein] synthetase  (n-C8:0) (EC 6.2.1.), encoded by ACBEEBDG_01018 or ACBEEBDG_02828.
- H2O + Octanoyl-ACP (n-C8:0ACP) => Acyl carrier protein + H+ + Octanoate (n-C8:0) in the cytosol. Fatty-acyl-ACP hydrolase (EC 3.1.2.21), encoded by ACBEEBDG_01391.
- ATP [cytosol] + CoA [cytosol] + H+ [periplasm] + Tetradecanoate (n-C14:0) [periplasm] => AMP [cytosol] + H+ [cytosol] + Diphosphate [cytosol] + Tetradecanoyl-CoA (n-C14:0CoA) [cytosol]. Fatty-acid-CoA ligase (tetradecanoate transport via vectoral Co-A coupling), encoded by ACBEEBDG_00339 or ACBEEBDG_05531 or ACBEEBDG_05829.
- H2O + Tetradecanoyl-CoA (n-C14:0CoA) => CoA + H+ + Tetradecanoate (n-C14:0) in the cytosol. Fatty-acid-CoA thioesterase (tetradecanoate) (EC 3.1.2.2), encoded by ACBEEBDG_00280.
- ATP [cytosol] + CoA [cytosol] + H+ [periplasm] + Tetradecenoate (n-C14:1) [periplasm] => AMP [cytosol] + H+ [cytosol] + Diphosphate [cytosol] + Tetradecenoyl-CoA (n-C14:1CoA) [cytosol]. Fatty-acid-CoA ligase (tetradecenoate transport via vectoral Co-A coupling), encoded by ACBEEBDG_00339 or ACBEEBDG_05531 or ACBEEBDG_05829.
- H2O + Tetradecenoyl-CoA (n-C14:1CoA) => CoA + H+ + Tetradecenoate (n-C14:1) in the cytosol. Fatty-acid-CoA thioesterase (tetradecenoate), no gene assigned.
- ATP [cytosol] + CoA [cytosol] + H+ [periplasm] + Hexadecanoate (n-C16:0) [periplasm] => AMP [cytosol] + H+ [cytosol] + Palmitoyl-CoA (n-C16:0CoA) [cytosol] + Diphosphate [cytosol]. Fatty-acid-CoA ligase (hexadecanoate transport via vectoral Co-A coupling), encoded by ACBEEBDG_00339 or ACBEEBDG_05531 or ACBEEBDG_05829.
- H2O + Palmitoyl-CoA (n-C16:0CoA) => CoA + H+ + Hexadecanoate (n-C16:0) in the cytosol. Fatty-acid-CoA thioesterase (hexadecanoate) (EC 3.1.2.2, 3.1.2.22), encoded by ACBEEBDG_00280.
- ATP [cytosol] + CoA [cytosol] + H+ [periplasm] + Hexadecenoate (n-C16:1) [periplasm] => AMP [cytosol] + H+ [cytosol] + Hexadecenoyl-CoA (n-C16:1CoA) [cytosol] + Diphosphate [cytosol]. Fatty-acid-CoA ligase (hexadecenoate transport via vectoral Co-A coupling), encoded by ACBEEBDG_00339 or ACBEEBDG_05531 or ACBEEBDG_05829.
- H2O + Hexadecenoyl-CoA (n-C16:1CoA) => CoA + H+ + Hexadecenoate (n-C16:1) in the cytosol. Fatty-acid-CoA thioesterase (hexadecenoate), encoded by ACBEEBDG_00280.
- ATP [cytosol] + CoA [cytosol] + H+ [periplasm] + Octadecanoate (n-C18:0) [periplasm] => AMP [cytosol] + H+ [cytosol] + Diphosphate [cytosol] + Stearoyl-CoA (n-C18:0CoA) [cytosol]. Fatty-acid-CoA ligase (octadecanoate transport via vectoral Co-A coupling), encoded by ACBEEBDG_00339 or ACBEEBDG_05531 or ACBEEBDG_05829.
- ATP [cytosol] + CoA [cytosol] + H+ [periplasm] + Octadecenoate (n-C18:1) [periplasm] => AMP [cytosol] + H+ [cytosol] + Octadecenoyl-CoA (n-C18:1CoA) [cytosol] + Diphosphate [cytosol]. Fatty-acid-CoA ligase (octadecenoate transport via vectoral Co-A coupling), encoded by ACBEEBDG_00339 or ACBEEBDG_05531 or ACBEEBDG_05829.
- H2O + Octadecenoyl-CoA (n-C18:1CoA) => CoA + H+ + Octadecenoate (n-C18:1) in the cytosol. Fatty-acid-CoA thioesterase (octadecenoate), no gene assigned.
- ATP [cytosol] + CoA [cytosol] + H+ [periplasm] + Hexanoate (n-C6:0) [periplasm] => AMP [cytosol] + H+ [cytosol] + Hexanoyl-CoA (n-C6:0CoA) [cytosol] + Diphosphate [cytosol]. Fatty-acid-CoA ligase (hexanoate transport via vectoral Co-A coupling), encoded by ACBEEBDG_00339 or ACBEEBDG_05531 or ACBEEBDG_05829.
- ATP [cytosol] + CoA [cytosol] + H+ [periplasm] + Octanoate (n-C8:0) [periplasm] => AMP [cytosol] + H+ [cytosol] + Octanoyl-CoA (n-C8:0CoA) [cytosol] + Diphosphate [cytosol]. Fatty-acid-CoA ligase (octanoate transport via vectoral Co-A coupling), encoded by ACBEEBDG_00339 or ACBEEBDG_05531 or ACBEEBDG_05829.
- Acetyl-CoA + D-Glucosamine 1-phosphate => N-Acetyl-D-glucosamine 1-phosphate + CoA + H+ in the cytosol. Glucosamine-1-phosphate N-acetyltransferase (EC 2.3.1.157, 2.3.1.4), encoded by ACBEEBDG_06340 or ACBEEBDG_06842.
- N-Acetyl-D-glucosamine 1-phosphate + H+ + UTP => Diphosphate + UDP-N-acetyl-D-glucosamine in the cytosol. UDP-N-acetylglucosamine diphosphorylase (EC 2.7.7.23), encoded by ACBEEBDG_06842.
- Phosphoenolpyruvate + UDP-N-acetyl-D-glucosamine => Phosphate + UDP-N-acetyl-3-O-(1-carboxyvinyl)-D-glucosamine in the cytosol. UDP-N-acetylglucosamine 1-carboxyvinyltransferase (EC 2.5.1.7), encoded by ACBEEBDG_02490 or ACBEEBDG_04080.
- H+ + NADPH + UDP-N-acetyl-3-O-(1-carboxyvinyl)-D-glucosamine => NADP+ + UDP-N-acetylmuramate in the cytosol. UDP-N-acetylenolpyruvoylglucosamine reductase (EC 1.3.1.98), encoded by ACBEEBDG_01078 or ACBEEBDG_02686.
- L-Alanine + ATP + UDP-N-acetylmuramate => ADP + H+ + Phosphate + UDP-N-acetylmuramoyl-L-alanine in the cytosol. UDP-N-acetylmuramoyl-L-alanine synthetase (EC 6.3.2.8), encoded by ACBEEBDG_02908.
- ATP + D-Glutamate + UDP-N-acetylmuramoyl-L-alanine => ADP + H+ + Phosphate + UDP-N-acetylmuramoyl-L-alanyl-D-glutamate in the cytosol. UDP-N-acetylmuramoyl-L-alanyl-D-glutamate synthetase (EC 6.3.2.9), encoded by ACBEEBDG_01081.
- Meso-2,6-Diaminoheptanedioate + ATP + UDP-N-acetylmuramoyl-L-alanyl-D-glutamate => ADP + H+ + Phosphate + UDP-N-acetylmuramoyl-L-alanyl-D-gamma-glutamyl-meso-2,6-diaminopimelate in the cytosol. UDP-N-acetylmuramoyl-L-alanyl-D-glutamyl-meso-2,6-diaminopimelate synthetase (EC 6.3.2.13), encoded by ACBEEBDG_01083.
- D-Glucose 1-phosphate + H+ + UTP => Diphosphate + UDPglucose in the cytosol. UTP-glucose-1-phosphate uridylyltransferase (irreversible) (EC 2.7.7.64, 2.7.7.9), encoded by ACBEEBDG_02839.
- GDP-D-mannose + H2O => GDP + H+ + D-Mannose in the cytosol. GDP-mannose mannosyl hydrolase, no gene assigned.
- D-Fructose 6-phosphate + L-Glutamine => D-Glucosamine 6-phosphate + L-Glutamate in the cytosol. Glutamine-fructose-6-phosphate transaminase (EC 2.6.1.16), encoded by ACBEEBDG_03519 or ACBEEBDG_06305.
- D-Glucosamine 1-phosphate <=> D-Glucosamine 6-phosphate in the cytosol. Phosphoglucosamine mutase (EC 5.4.2.10), encoded by ACBEEBDG_06307.
- D-Glutamate <=> L-Glutamate in the cytosol. Glutamate racemase (EC 5.1.1.3), encoded by ACBEEBDG_03114 or ACBEEBDG_06607.
- H2O + 1D-myo-Inositol 1-phosphate => Myo-Inositol + Phosphate in the cytosol. Myo-inositol 1-phosphatase (EC 3.1.3.25), encoded by ACBEEBDG_01128 or ACBEEBDG_05457 or ACBEEBDG_06540.
- H2O + Undecaprenyl diphosphate => H+ + Phosphate + Undecaprenyl phosphate in the cytosol. Undecaprenyl-diphosphatase, encoded by ACBEEBDG_03597 or ACBEEBDG_03652 or ACBEEBDG_04539 or ACBEEBDG_05144 or ACBEEBDG_06602 or ACBEEBDG_07160.
- H2O + Undecaprenyl diphosphate => H+ + Phosphate + Undecaprenyl phosphate in the extracellular space. Undecaprenyl-diphosphatase (periplasm), encoded by ACBEEBDG_03652.
Boundary reactions, extracellular space, leaves the system: Undecaprenyl phosphate.

Genes: ACBEEBDG_01018, ACBEEBDG_02828, ACBEEBDG_03324, ACBEEBDG_07473, ACBEEBDG_03451, ACBEEBDG_01391, ACBEEBDG_00280, ACBEEBDG_00339, ACBEEBDG_05531, ACBEEBDG_05829, ACBEEBDG_06340, ACBEEBDG_06842, ACBEEBDG_02839, ACBEEBDG_03519, ACBEEBDG_06305, ACBEEBDG_03114, ACBEEBDG_06607, ACBEEBDG_01128, ACBEEBDG_05457, ACBEEBDG_06540, ACBEEBDG_01082, ACBEEBDG_06307, ACBEEBDG_01083, ACBEEBDG_02490, ACBEEBDG_04080, ACBEEBDG_01079, ACBEEBDG_01434, ACBEEBDG_01081, ACBEEBDG_02908, ACBEEBDG_01078, ACBEEBDG_02686, ACBEEBDG_03597, ACBEEBDG_03652, ACBEEBDG_04539, ACBEEBDG_05144, ACBEEBDG_06602, ACBEEBDG_07160, ACBEEBDG_07472